Acidobacteriota (hariszaf/metabolic_toy_model): biotin biosynthesis I
Organism: an organism or community that the file does not name
7 reactions and 5 genes.
The model file names no subsystems; reactions are grouped by the subsystem or pathway that their identifiers have in BiGG, VMH, KEGG or MetaCyc, so a group may be only a fragment of its pathway.

1. 3-oxo-glutaryl-[acp] methyl ester synthase
   Malonyl-acyl-carrierprotein- + Malonyl-acp-methyl-ester <-> CO2 + ACP + 3-Ketoglutaryl-ACP-methyl-ester  (cytosol)
   Genes: ENSB:7YXSdAxmgJ7WG_V

2. 3-oxo-glutaryl-[acp] methyl ester reductase, EC 1.1.1.100
   NADPH + H+ + 3-Ketoglutaryl-ACP-methyl-ester <-> NADP + 3-Hydroxyglutaryl-ACP-methyl-ester  (cytosol)
   Genes: ENSB:9wcCcRGEvIbLVm8 or ENSB:wBZJIP5gSGDFy4U

3. RXN-11477, EC 4.2.1.59
   3-Hydroxyglutaryl-ACP-methyl-ester -> H2O + Enoylglutaryl-ACP-methyl-esters  (cytosol)
   Genes: ENSB:7qL4lvfyXS0Dln7

4. RXN-11478, EC 1.3.1.10
   NADPH + H+ + Enoylglutaryl-ACP-methyl-esters <-> NADP + Glutaryl-ACP-methyl-esters  (cytosol)
   Genes: ENSB:Kyp6fMkhCJzifrq

5. 3-oxo-pimeloyl-[acp] methyl ester reductase, EC 1.1.1.100
   NADPH + H+ + 3-Ketopimeloyl-ACP-methyl-esters <-> NADP + 3-hydroxypimeloyl-ACP-methyl-esters  (cytosol)
   Genes: ENSB:9wcCcRGEvIbLVm8 or ENSB:wBZJIP5gSGDFy4U

6. RXN-11481, EC 4.2.1.59
   3-hydroxypimeloyl-ACP-methyl-esters -> H2O + Enoylpimeloyl-ACP-methyl-esters  (cytosol)
   Genes: ENSB:7qL4lvfyXS0Dln7

7. RXN-11482, EC 1.3.1.10
   NADPH + H+ + Enoylpimeloyl-ACP-methyl-esters <-> NADP + O-[S-(6-methoxycarbonylhexanoyl)pantetheine-4'-phosphoryl]-L-serine(1-) residue  (cytosol)
   Genes: ENSB:Kyp6fMkhCJzifrq

Genes: ENSB:9wcCcRGEvIbLVm8, ENSB:wBZJIP5gSGDFy4U, ENSB:Kyp6fMkhCJzifrq, ENSB:7qL4lvfyXS0Dln7, ENSB:7YXSdAxmgJ7WG_V